Faecalibacterium_SEED_model (itsamit/Type-2-diabetes): Reactions with no subsystem (part 2 of 3)
Organism: an organism or community that the file does not name
372 reactions and 216 genes.

144. Lysophospholipase L1 (2-acylglycerophosphoethanolamine, n-C12:0) (periplasm) (rxn08803_c0), EC 3.1.1.5
   H2O + 1-Acyl-sn-glycero-3-phosphoethanolamine dodecanoyl ⇌ H+ + Glycerophosphoethanolamine + ddca  (cytosol_0)
   Genes: fig|6666666.1102738.peg.1932

145. Lysophospholipase L1 (2-acylglycerophosphoethanolamine, n-C14:1) (periplasm) (rxn08805_c0), EC 3.1.1.5
   H2O + 1-Acyl-sn-glycero-3-phosphoethanolamine tetradec-7-enoyl ⇌ H+ + Glycerophosphoethanolamine + tetradecenoate  (cytosol_0)
   Genes: fig|6666666.1102738.peg.1932

146. Lysophospholipase L2 (2-acylglycerophosphoethanolamine, n-C16:1) (rxn08842_c0), EC 3.1.1.5
   H2O + 2-Acyl-sn-glycero-3-phosphoethanolamine hexadec-9-enoyl ⇌ H+ + Glycerophosphoethanolamine + hexadecenoate  (cytosol_0)
   Genes: fig|6666666.1102738.peg.1932

147. Lysophospholipase L1 (2-acylglycerophosphoglycerol, n-C16:1) (periplasm) (rxn08814_c0), EC 3.1.1.5
   H2O + 1-Acyl-sn-glycero-3-phosphoglycerol hexadec-9-enoyl ⇌ H+ + Glycerophosphoglycerol + hexadecenoate  (cytosol_0)
   Genes: fig|6666666.1102738.peg.1932

148. Lysophospholipase L2 (2-acylglycerophosphoglycerol, n-C12:0) (rxn08845_c0), EC 3.1.1.5
   H2O + 2-Acyl-sn-glycero-3-phosphoglycerol dodecanoyl ⇌ H+ + ddca + Glycerophosphoglycerol  (cytosol_0)
   Genes: fig|6666666.1102738.peg.1932

149. Lysophospholipase L1 (2-acylglycerophosphoglycerol, n-C12:0) (periplasm) (rxn08810_c0), EC 3.1.1.5
   H2O + 1-Acyl-sn-glycero-3-phosphoglycerol dodecanoyl ⇌ H+ + ddca + Glycerophosphoglycerol  (cytosol_0)
   Genes: fig|6666666.1102738.peg.1932

150. Lysophospholipase L1 (2-acylglycerophosphoglycerol, n-C18:0) (periplasm) (rxn08815_c0), EC 3.1.1.5
   H2O + 1-Acyl-sn-glycero-3-phosphoglycerol octadecanoyl ⇌ H+ + ocdca + Glycerophosphoglycerol  (cytosol_0)
   Genes: fig|6666666.1102738.peg.1932

151. Lysophospholipase L2 (2-acylglycerophosphoglycerol, n-C18:0) (rxn08850_c0), EC 3.1.1.5
   H2O + 2-Acyl-sn-glycero-3-phosphoglycerol octadecanoyl ⇌ H+ + ocdca + Glycerophosphoglycerol  (cytosol_0)
   Genes: fig|6666666.1102738.peg.1932

152. Phospholipase A2 (phosphatidate, n-C18:0) (periplasm) (rxn09149_c0), EC 3.1.1.4
   2 H+ + ocdca + 1-octadecanoyl-sn-glycerol 3-phosphate → H2O + 1,2-dioctadecanoyl-sn-glycerol 3-phosphate  (cytosol_0)
   Genes: unknown gene

153. CDP-diacylglycerol synthetase (n-C18:0) (rxn08311_c0), EC 2.7.7.41
   CTP + 1,2-dioctadecanoyl-sn-glycerol 3-phosphate ⇌ PPi + H+ + CDP-1,2-dioctadecanoylglycerol  (cytosol_0)
   Genes: fig|6666666.1102738.peg.1641

154. Phosphatidate phosphatase (n-C18:0) (rxn09067_c0), EC 3.1.3.4
   H2O + 1,2-dioctadecanoyl-sn-glycerol 3-phosphate → H+ + 1,2-Diacyl-sn-glycerol dioctadecanoyl + Phosphate  (cytosol_0)
   Genes: unknown gene

155. stearoyl-UDP-glucosyltransferase (monoglucosyl) (rxn10282_c0)
   UDP-glucose + 1,2-Diacyl-sn-glycerol dioctadecanoyl → Monoglucosyl-1,2 distearoylglycerol + UDP  (cytosol_0)
   Genes: unknown gene

156. stearoyl-UDP-glucosyltransferase (diglucosyl) (rxn10273_c0)
   Monoglucosyl-1,2 distearoylglycerol + UDP-glucose → UDP + Diglucosyl-1,2 distearoylglycerol  (cytosol_0)
   Genes: unknown gene

157. stearoyl-lipoteichoic acid synthesis (n=24), linked, unsubstituted (rxn10291_c0), EC 2.7.8.12
   Diglucosyl-1,2 distearoylglycerol + 24 CDPglycerol → 24 CMP + 24 H+ + Stearoyllipoteichoic acid (n=24), linked, unsubstituted  (cytosol_0)
   Genes: unknown gene

158. stearoyl-lipoteichoic acid synthesis (n=24), linked, glucose substituted (rxn10300_c0), EC 2.4.1.52
   24 UDP-glucose + Stearoyllipoteichoic acid (n=24), linked, unsubstituted → Stearoyllipoteichoic acid (n=24), linked, glucose substituted + 24 UDP  (cytosol_0)
   Genes: unknown gene

159. stearoyl-lipoteichoic acid synthesis (n=24), unlinked, D-alanine substituted (rxn10318_c0)
   24 D-Alanine + 24 ATP + Stearoyllipoteichoic acid (n=24), linked, unsubstituted → 48 H+ + 24 PPi + Stearoyllipoteichoic acid (n=24), linked, D-alanine substituted + 24 AMP  (cytosol_0)
   Genes: unknown gene

160. stearoyl-lipoteichoic acid synthesis (n=24), linked, N-acetylglucosamine substituted (rxn10309_c0), EC 2.7.8.-
   Stearoyllipoteichoic acid (n=24), linked, unsubstituted + 24 UDP-N-acetylglucosamine → 24 UDP + Stearoyllipoteichoic acid (n=24), linked, N-acetyl-D-glucosamine  (cytosol_0)
   Genes: unknown gene

161. Phospholipase A2 (phosphatidylethanolamine, n-C18:0) (periplasm) (rxn09156_c0), EC 3.1.1.4
   3 H+ + ocdca + L-2-Lysophosphatidylethanolamine → phosphatidylethanolamine dioctadecanoyl + H2O  (cytosol_0)
   Genes: unknown gene

162. Phospholipase A1 (phosphatidylglycerol, n-C18:0) (periplasm) (rxn09142_c0), EC 3.1.1.32
   H+ + ocdca + 2-Acyl-sn-glycero-3-phosphoglycerol octadecanoyl → H2O + Phosphatidylglycerol dioctadecanoyl  (cytosol_0)
   Genes: unknown gene

163. Lysophospholipase L1 (2-acylglycerophosphoglycerol, n-C14:1) (periplasm) (rxn08812_c0), EC 3.1.1.5
   H2O + 1-Acyl-sn-glycero-3-phosphoglycerol tetradec-7-enoyl ⇌ H+ + Glycerophosphoglycerol + tetradecenoate  (cytosol_0)
   Genes: fig|6666666.1102738.peg.1932

164. Lysophospholipase L2 (2-acylglycerophosphoglycerol, n-C14:0) (rxn08846_c0), EC 3.1.1.5
   H2O + 2-Acyl-sn-glycero-3-phosphoglycerol tetradecanoyl ⇌ H+ + Glycerophosphoglycerol + Myristic acid  (cytosol_0)
   Genes: fig|6666666.1102738.peg.1932

165. Lysophospholipase L2 (2-acylglycerophosphoglycerol, n-C18:1) (rxn08851_c0), EC 3.1.1.5
   H2O + 2-Acyl-sn-glycero-3-phosphoglycerol octadec-11-enoyl ⇌ H+ + Glycerophosphoglycerol + octadecenoate  (cytosol_0)
   Genes: fig|6666666.1102738.peg.1932

166. Lysophospholipase L1 (2-acylglycerophosphoglycerol, n-C14:0) (periplasm) (rxn08811_c0), EC 3.1.1.5
   H2O + 1-Acyl-sn-glycero-3-phosphoglycerol tetradecanoyl ⇌ H+ + Glycerophosphoglycerol + Myristic acid  (cytosol_0)
   Genes: fig|6666666.1102738.peg.1932

167. Lysophospholipase L1 (2-acylglycerophosphoglycerol, n-C18:1) (periplasm) (rxn08816_c0), EC 3.1.1.5
   H2O + 1-Acyl-sn-glycero-3-phosphoglycerol octadec-11-enoyl ⇌ H+ + Glycerophosphoglycerol + octadecenoate  (cytosol_0)
   Genes: fig|6666666.1102738.peg.1932

168. Lysophospholipase L2 (2-acylglycerophosphoglycerol, n-C16:1) (rxn08849_c0), EC 3.1.1.5
   H2O + 2-Acyl-sn-glycero-3-phosphoglycerol hexadec-9-enoyl ⇌ H+ + Glycerophosphoglycerol + hexadecenoate  (cytosol_0)
   Genes: fig|6666666.1102738.peg.1932

169. fatty-acid--CoA ligase (hexadecenoate), peroxisomal (rxn09450_c0)
   ATP + CoA + hexadecenoate → PPi + AMP + Hexadecenoyl-CoA  (cytosol_0)
   Genes: fig|6666666.1102738.peg.1775 or fig|6666666.1102738.peg.709

170. fatty-acid--CoA ligase (octadecenoate) (rxn09448_c0)
   ATP + CoA + octadecenoate → PPi + AMP + Octadecenoyl-CoA  (cytosol_0)
   Genes: fig|6666666.1102738.peg.709 or fig|6666666.1102738.peg.1775

171. anteisoheptadecanoyl-CDPdiacylglycerol-serine O-phosphatidyltransferase (rxn10227_c0), EC 2.7.8.8
   L-Serine + CDP-1,2-dianteisoheptadecanoylglycerol → CMP + 2 H+ + Dianteisoheptadecanoylphosphatidylserine  (cytosol_0)
   Genes: unknown gene

172. anteisoheptadecanoyl-phosphatidylserine decarboxylase (rxn10233_c0), EC 4.1.1.65
   2 H+ + Dianteisoheptadecanoylphosphatidylserine → CO2 + Dianteisoheptadecanoylphosphatidylethanolamine  (cytosol_0)
   Genes: unknown gene

173. anteisoheptadecanoyl-phosphatidic acid phosphatase (rxn10239_c0), EC 3.1.3.4
   1,2-dianteisoheptadecanoyl-sn-glycerol 3-phosphate + H2O → Phosphate + 1,2-Dianteisoheptadecanoyl-sn-glycerol + H+  (cytosol_0)
   Genes: unknown gene

174. anteisoheptadecanoyl-UDP-glucosyltransferase (monoglucosyl) (rxn10284_c0)
   UDP-glucose + 1,2-Dianteisoheptadecanoyl-sn-glycerol → UDP + Monoglucosyl-1,2 dianteisoheptadecanoylglycerol  (cytosol_0)
   Genes: unknown gene

175. anteisoheptadecanoyl-UDP-glucosyltransferase (diglucosyl) (rxn10275_c0)
   Monoglucosyl-1,2 dianteisoheptadecanoylglycerol + UDP-glucose → UDP + Diglucosyl-1,2 dianteisoheptadecanoylglycerol  (cytosol_0)
   Genes: unknown gene

176. anteisoheptadecanoyl-lipoteichoic acid synthesis (n=24), linked, unsubstituted (rxn10293_c0), EC 2.7.8.12
   24 CDPglycerol + Diglucosyl-1,2 dianteisoheptadecanoylglycerol → Anteisoheptadecanoyllipoteichoic acid (n=24), linked, unsubstituted + 24 CMP + 24 H+  (cytosol_0)
   Genes: unknown gene

177. anteisoheptadecanoyl-lipoteichoic acid synthesis (n=24), linked, glucose substituted (rxn10302_c0), EC 2.4.1.52
   24 UDP-glucose + Anteisoheptadecanoyllipoteichoic acid (n=24), linked, unsubstituted → 24 UDP + Anteisoheptadecanoyllipoteichoic acid (n=24), linked, glucose substituted  (cytosol_0)
   Genes: unknown gene

178. anteisoheptadecanoyl-lipoteichoic acid synthesis (n=24), linked, N-acetylglucosamine substituted (rxn10311_c0), EC 2.7.8.-
   Anteisoheptadecanoyllipoteichoic acid (n=24), linked, unsubstituted + 24 UDP-N-acetylglucosamine → Anteisoheptadecanoyllipoteichoic acid (n=24), linked, N-acetyl-D-glucosamine + 24 UDP  (cytosol_0)
   Genes: unknown gene

179. anteisoheptadecanoyl-lipoteichoic acid synthesis (n=24), unlinked, D-alanine substituted (rxn10320_c0)
   24 ATP + 24 D-Alanine + Anteisoheptadecanoyllipoteichoic acid (n=24), linked, unsubstituted → Anteisoheptadecanoyllipoteichoic acid (n=24), linked, D-alanine substituted + 24 AMP + 24 PPi + 48 H+  (cytosol_0)
   Genes: unknown gene

180. 12-methyl-tetra-decanoyl-ACP:[acyl-carrier-protein] transferase (rxn05451_c0), EC 2.3.1.0
   CoA + 2 H+ + 12-methyl-tetra-decanoyl-ACP ⇌ fa4coa + ACP  (cytosol_0)
   Genes: fig|6666666.1102738.peg.3079

181. 12-methyl-tridecanoyl-ACP:[acyl-carrier-protein] transferase (rxn05455_c0), EC 2.3.1.0
   CoA + 2 H+ + 12-methyl-tridecanoyl-ACP ⇌ fa1coa + ACP  (cytosol_0)
   Genes: fig|6666666.1102738.peg.3079

182. 15-methyl-hexa-decanoyl-ACP:[acyl-carrier-protein] transferase (rxn05454_c0), EC 2.3.1.0
   CoA + 2 H+ + 15-methyl-hexa-decanoyl-ACP ⇌ fa11coa + ACP  (cytosol_0)
   Genes: fig|6666666.1102738.peg.3079

183. 3-methylbutanoyl-CoA:[acyl-carrier-protein] transferase (rxn05383_c0), EC 2.3.1.0
   Isovaleryl-CoA + ACP ⇌ CoA + H+ + isovaleryl-ACP  (cytosol_0)
   Genes: fig|6666666.1102738.peg.3079

184. 3-methylbutanoyl-ACP:malonyl-[acyl-carrier-protein] C-acyltransferase (decarboxylating) (rxn05384_c0), EC 2.3.1.0
   Malonyl-acyl-carrierprotein- + isovaleryl-ACP → CO2 + ACP + 5-methyl-3-oxo-hexanoyl-ACP  (cytosol_0)
   Genes: (fig|6666666.1102738.peg.3082) and (fig|6666666.1102738.peg.3077)

185. 5-methyl-3-oxo-hexanoyl-ACP:NADP+ oxidoreductase (rxn05385_c0), EC 1.1.1.0
   H+ + 5-methyl-3-oxo-hexanoyl-ACP + NADPH → NADP + 5-methyl-3-hydroxy-hexanoyl-ACP  (cytosol_0)
   Genes: unknown gene

186. 5-methyl-3-hydroxy-hexanoyl-ACP hydro-lyase (rxn05386_c0), EC 4.2.1.0
   5-methyl-3-hydroxy-hexanoyl-ACP → H2O + 5-methyl-trans-hex-2-enoyl-ACP  (cytosol_0)
   Genes: unknown gene

187. 5-methyl-trans-hex-2-enoyl-ACP:NAD+ oxidoreductase (A-specific) (rxn05439_c0), EC 1.3.1.0
   H+ + NADH + 5-methyl-trans-hex-2-enoyl-ACP → NAD + 5-methyl-hexanoyl-ACP  (cytosol_0)
   Genes: unknown gene

188. 5-methyl-hexanoyl-ACP:malonyl-[acyl-carrier-protein] C-acyltransferase (decarboxylating) (rxn05388_c0), EC 2.3.1.0
   Malonyl-acyl-carrierprotein- + 5-methyl-hexanoyl-ACP → CO2 + ACP + 7-methyl-3-oxo-octanoyl-ACP  (cytosol_0)
   Genes: (fig|6666666.1102738.peg.3077) and (fig|6666666.1102738.peg.3082)

189. 7-methyl-3-oxo-octanoyl-ACP:NADP+ oxidoreductase (rxn05389_c0), EC 1.1.1.0
   H+ + 7-methyl-3-oxo-octanoyl-ACP + NADPH → 7-methyl-3-hydroxy-octanoyl-ACP + NADP  (cytosol_0)
   Genes: unknown gene

190. 7-methyl-3-hydroxy-octanoyl-ACP hydro-lyase (rxn05390_c0), EC 4.2.1.0
   7-methyl-3-hydroxy-octanoyl-ACP → 7-methyl-trans-oct-2-enoyl-ACP + H2O  (cytosol_0)
   Genes: unknown gene

191. 7-methyl-trans-oct-2-enoyl-ACP:NAD+ oxidoreductase (A-specific) (rxn05440_c0), EC 1.3.1.0
   7-methyl-trans-oct-2-enoyl-ACP + H+ + NADH → NAD + 7-methyl-octanoyl-ACP  (cytosol_0)
   Genes: unknown gene

192. 7-methyl-octanoyl-ACP:malonyl-[acyl-carrier-protein] C-acyltransferase (decarboxylating) (rxn05392_c0), EC 2.3.1.0
   Malonyl-acyl-carrierprotein- + 7-methyl-octanoyl-ACP → CO2 + ACP + 9-methyl-3-oxo-decanoyl-ACP  (cytosol_0)
   Genes: (fig|6666666.1102738.peg.3077) and (fig|6666666.1102738.peg.3082)

193. 9-methyl-3-oxo-decanoyl-ACP:NADP+ oxidoreductase (rxn05393_c0), EC 1.1.1.0
   NADPH + 9-methyl-3-oxo-decanoyl-ACP + H+ → NADP + 9-methyl-3-hydroxy-decanoyl-ACP  (cytosol_0)
   Genes: unknown gene

194. 9-methyl-3-hydroxy-decanoyl-ACP hydro-lyase (rxn05394_c0), EC 4.2.1.0
   9-methyl-3-hydroxy-decanoyl-ACP → 9-methyl-trans-dec-2-enoyl-ACP + H2O  (cytosol_0)
   Genes: unknown gene

195. 9-methyl-trans-dec-2-enoyl-ACP:NAD+ oxidoreductase (A-specific) (rxn05441_c0), EC 1.3.1.0
   H+ + 9-methyl-trans-dec-2-enoyl-ACP + NADH → NAD + 9-methyl-decanoyl-ACP  (cytosol_0)
   Genes: unknown gene

196. 9-methyl-decanoyl-ACP:malonyl-[acyl-carrier-protein] C-acyltransferase (decarboxylating) (rxn05396_c0), EC 2.3.1.0
   Malonyl-acyl-carrierprotein- + 9-methyl-decanoyl-ACP → CO2 + ACP + 11-methyl-3-oxo-dodecanoyl-ACP  (cytosol_0)
   Genes: (fig|6666666.1102738.peg.3082) and (fig|6666666.1102738.peg.3077)

197. 11-methyl-3-oxo-dodecanoyl-ACP:NADP+ oxidoreductase (rxn05397_c0), EC 1.1.1.0
   NADPH + H+ + 11-methyl-3-oxo-dodecanoyl-ACP → NADP + 11-methyl-3-hydroxy-dodecanoyl-ACP  (cytosol_0)
   Genes: unknown gene

198. 11-methyl-3-hydroxy-dodecanoyl-ACP hydro-lyase (rxn05398_c0), EC 4.2.1.0
   11-methyl-3-hydroxy-dodecanoyl-ACP → 11-methyl-trans-dodec-2-enoyl-ACP + H2O  (cytosol_0)
   Genes: unknown gene

199. 11-methyl-trans-dodec-2-enoyl-ACP:NAD+ oxidoreductase (A-specific) (rxn05442_c0), EC 1.3.1.0
   NADH + 11-methyl-trans-dodec-2-enoyl-ACP + H+ → 11-methyl-dodecanoyl-ACP + NAD  (cytosol_0)
   Genes: unknown gene

200. 11-methyl-dodecanoyl-ACP:malonyl-[acyl-carrier-protein] C-acyltransferase (decarboxylating) (rxn05400_c0), EC 2.3.1.0
   Malonyl-acyl-carrierprotein- + 11-methyl-dodecanoyl-ACP → CO2 + ACP + 13-methyl-3-oxo-tetra-decanoyl-ACP  (cytosol_0)
   Genes: (fig|6666666.1102738.peg.3077) and (fig|6666666.1102738.peg.3082)

201. 13-methyl-3-oxo-tetra-decanoyl-ACP:NADP+ oxidoreductase (rxn05401_c0), EC 1.1.1.0
   13-methyl-3-oxo-tetra-decanoyl-ACP + NADPH + H+ → NADP + 13-methyl-3-hydroxy-tetra-decanoyl-ACP  (cytosol_0)
   Genes: unknown gene

202. 13-methyl-3-hydroxy-tetra-decanoyl-ACP hydro-lyase (rxn05402_c0), EC 4.2.1.0
   13-methyl-3-hydroxy-tetra-decanoyl-ACP → 13-methyl-trans-tetra-dec-2-enoyl-ACP + H2O  (cytosol_0)
   Genes: unknown gene

203. 13-methyl-trans-tetra-dec-2-enoyl-ACP:NAD+ oxidoreductase (A-specific) (rxn05443_c0), EC 1.3.1.0
   NADH + 13-methyl-trans-tetra-dec-2-enoyl-ACP + H+ → NAD + 13-methyl-tetra-decanoyl-ACP  (cytosol_0)
   Genes: unknown gene

204. 13-methyl-tetra-decanoyl-ACP:malonyl-[acyl-carrier-protein] C-acyltransferase (decarboxylating) (rxn05404_c0), EC 2.3.1.0
   Malonyl-acyl-carrierprotein- + 13-methyl-tetra-decanoyl-ACP → CO2 + ACP + 15-methyl-3-oxo-hexa-decanoyl-ACP  (cytosol_0)
   Genes: (fig|6666666.1102738.peg.3077) and (fig|6666666.1102738.peg.3082)

205. 15-methyl-3-oxo-hexa-decanoyl-ACP:NADP+ oxidoreductase (rxn05405_c0), EC 1.1.1.0
   15-methyl-3-oxo-hexa-decanoyl-ACP + NADPH + H+ → NADP + 15-methyl-3-hydroxy-hexa-decanoyl-ACP  (cytosol_0)
   Genes: unknown gene

206. 15-methyl-3-hydroxy-hexa-decanoyl-ACP hydro-lyase (rxn05406_c0), EC 4.2.1.0
   15-methyl-3-hydroxy-hexa-decanoyl-ACP → 15-methyl-trans-hexa-dec-2-enoyl-ACP + H2O  (cytosol_0)
   Genes: unknown gene

207. 15-methyl-trans-hexa-dec-2-enoyl-ACP:NAD+ oxidoreductase (A-specific) (rxn05444_c0), EC 1.3.1.0
   H+ + NADH + 15-methyl-trans-hexa-dec-2-enoyl-ACP → 15-methyl-hexa-decanoyl-ACP + NAD  (cytosol_0)
   Genes: unknown gene

208. 4-methyl-3-oxo-hexanoyl-ACP:NADP+ oxidoreductase (rxn05360_c0), EC 1.1.1.0
   NADPH + 4-methyl-3-oxo-hexanoyl-ACP + H+ → NADP + 4-methyl-3-hydroxy-hexanoyl-ACP  (cytosol_0)
   Genes: unknown gene

209. 4-methyl-3-hydroxy-hexanoyl-ACP hydro-lyase (rxn05361_c0), EC 4.2.1.0
   4-methyl-3-hydroxy-hexanoyl-ACP → H2O + 4-methyl-trans-hex-2-enoyl-ACP  (cytosol_0)
   Genes: unknown gene

210. 4-methyl-trans-hex-2-enoyl-ACP:NAD+ oxidoreductase (A-specific) (rxn05433_c0), EC 1.3.1.0
   NADH + H+ + 4-methyl-trans-hex-2-enoyl-ACP → 4-methyl-hexanoyl-ACP + NAD  (cytosol_0)
   Genes: unknown gene

211. 4-methyl-hexanoyl-ACP:malonyl-[acyl-carrier-protein] C-acyltransferase (decarboxylating) (rxn05363_c0), EC 2.3.1.0
   Malonyl-acyl-carrierprotein- + 4-methyl-hexanoyl-ACP → CO2 + ACP + 6-methyl-3-oxo-octanoyl-ACP  (cytosol_0)
   Genes: (fig|6666666.1102738.peg.3082) and (fig|6666666.1102738.peg.3077)

212. 6-methyl-3-oxo-octanoyl-ACP:NADP+ oxidoreductase (rxn05364_c0), EC 1.1.1.0
   NADPH + 6-methyl-3-oxo-octanoyl-ACP + H+ → NADP + 6-methyl-3-hydroxy-octanoyl-ACP  (cytosol_0)
   Genes: unknown gene

213. 6-methyl-3-hydroxy-octanoyl-ACP hydro-lyase (rxn05365_c0), EC 4.2.1.0
   6-methyl-3-hydroxy-octanoyl-ACP → H2O + 6-methyl-trans-oct-2-enoyl-ACP  (cytosol_0)
   Genes: unknown gene

214. 6-methyl-trans-oct-2-enoyl-ACP:NAD+ oxidoreductase (A-specific) (rxn05434_c0), EC 1.3.1.0
   NADH + 6-methyl-trans-oct-2-enoyl-ACP + H+ → 6-methyl-octanoyl-ACP + NAD  (cytosol_0)
   Genes: unknown gene

215. 6-methyl-octanoyl-ACP:malonyl-[acyl-carrier-protein] C-acyltransferase (decarboxylating) (rxn05367_c0), EC 2.3.1.0
   Malonyl-acyl-carrierprotein- + 6-methyl-octanoyl-ACP → CO2 + ACP + 8-methyl-3-oxo-decanoyl-ACP  (cytosol_0)
   Genes: (fig|6666666.1102738.peg.3077) and (fig|6666666.1102738.peg.3082)

216. 8-methyl-3-oxo-decanoyl-ACP:NADP+ oxidoreductase (rxn05368_c0), EC 1.1.1.0
   NADPH + H+ + 8-methyl-3-oxo-decanoyl-ACP → NADP + 8-methyl-3-hydroxy-decanoyl-ACP  (cytosol_0)
   Genes: unknown gene

217. 8-methyl-3-hydroxy-decanoyl-ACP hydro-lyase (rxn05369_c0), EC 4.2.1.0
   8-methyl-3-hydroxy-decanoyl-ACP → H2O + 8-methyl-trans-dec-2-enoyl-ACP  (cytosol_0)
   Genes: unknown gene

218. 8-methyl-trans-dec-2-enoyl-ACP:NAD+ oxidoreductase (A-specific) (rxn05435_c0), EC 1.3.1.0
   H+ + 8-methyl-trans-dec-2-enoyl-ACP + NADH → NAD + 8-methyl-decanoyl-ACP  (cytosol_0)
   Genes: unknown gene

219. 8-methyl-decanoyl-ACP:malonyl-[acyl-carrier-protein] C-acyltransferase (decarboxylating) (rxn05371_c0), EC 2.3.1.0
   Malonyl-acyl-carrierprotein- + 8-methyl-decanoyl-ACP → CO2 + ACP + 10-methyl-3-oxo-dodecanoyl-ACP  (cytosol_0)
   Genes: (fig|6666666.1102738.peg.3082) and (fig|6666666.1102738.peg.3077)

220. 10-methyl-3-oxo-dodecanoyl-ACP:NADP+ oxidoreductase (rxn05372_c0), EC 1.1.1.0
   10-methyl-3-oxo-dodecanoyl-ACP + H+ + NADPH → NADP + 10-methyl-3-hydroxy-dodecanoyl-ACP  (cytosol_0)
   Genes: unknown gene

221. 10-methyl-3-hydroxy-dodecanoyl-ACP hydro-lyase (rxn05373_c0), EC 4.2.1.0
   10-methyl-3-hydroxy-dodecanoyl-ACP → H2O + 10-methyl-trans-dodec-2-enoyl-ACP  (cytosol_0)
   Genes: unknown gene

222. 10-methyl-trans-dodec-2-enoyl-ACP:NAD+ oxidoreductase (A-specific) (rxn05436_c0), EC 1.3.1.0
   NADH + H+ + 10-methyl-trans-dodec-2-enoyl-ACP → 10-methyl-dodecanoyl-ACP + NAD  (cytosol_0)
   Genes: unknown gene

223. 10-methyl-dodecanoyl-ACP:malonyl-[acyl-carrier-protein] C-acyltransferase (decarboxylating) (rxn05375_c0), EC 2.3.1.0
   Malonyl-acyl-carrierprotein- + 10-methyl-dodecanoyl-ACP → CO2 + ACP + 12-methyl-3-oxo-tetra-decanoyl-ACP  (cytosol_0)
   Genes: (fig|6666666.1102738.peg.3077) and (fig|6666666.1102738.peg.3082)

224. 12-methyl-3-oxo-tetra-decanoyl-ACP:NADP+ oxidoreductase (rxn05376_c0), EC 1.1.1.0
   NADPH + H+ + 12-methyl-3-oxo-tetra-decanoyl-ACP → 12-methyl-3-hydroxy-tetra-decanoyl-ACP + NADP  (cytosol_0)
   Genes: unknown gene

225. 12-methyl-3-hydroxy-tetra-decanoyl-ACP hydro-lyase (rxn05377_c0), EC 4.2.1.0
   12-methyl-3-hydroxy-tetra-decanoyl-ACP → H2O + 12-methyl-trans-tetra-dec-2-enoyl-ACP  (cytosol_0)
   Genes: unknown gene

226. 12-methyl-trans-tetra-dec-2-enoyl-ACP:NAD+ oxidoreductase (A-specific) (rxn05437_c0), EC 1.3.1.0
   H+ + 12-methyl-trans-tetra-dec-2-enoyl-ACP + NADH → NAD + 12-methyl-tetra-decanoyl-ACP  (cytosol_0)
   Genes: unknown gene

227. 12-methyl-tetra-decanoyl-ACP:malonyl-[acyl-carrier-protein] C-acyltransferase (decarboxylating) (rxn05379_c0), EC 2.3.1.0
   Malonyl-acyl-carrierprotein- + 12-methyl-tetra-decanoyl-ACP → CO2 + ACP + 14-methyl-3-oxo-hexa-decanoyl-ACP  (cytosol_0)
   Genes: (fig|6666666.1102738.peg.3077) and (fig|6666666.1102738.peg.3082)

228. 14-methyl-3-oxo-hexa-decanoyl-ACP:NADP+ oxidoreductase (rxn05380_c0), EC 1.1.1.0
   NADPH + 14-methyl-3-oxo-hexa-decanoyl-ACP + H+ → 14-methyl-3-hydroxy-hexa-decanoyl-ACP + NADP  (cytosol_0)
   Genes: unknown gene

229. 14-methyl-3-hydroxy-hexa-decanoyl-ACP hydro-lyase (rxn05381_c0), EC 4.2.1.0
   14-methyl-3-hydroxy-hexa-decanoyl-ACP → 14-methyl-trans-hexa-dec-2-enoyl-ACP + H2O  (cytosol_0)
   Genes: unknown gene

230. 14-methyl-trans-hexa-dec-2-enoyl-ACP:NAD+ oxidoreductase (A-specific) (rxn05438_c0), EC 1.3.1.0
   H+ + 14-methyl-trans-hexa-dec-2-enoyl-ACP + NADH → 14-methyl-hexa-decanoyl-ACP + NAD  (cytosol_0)
   Genes: unknown gene

231. DNA replication (rxn13783_c0)
   → DNA replication  (cytosol_0)
   Genes: (fig|6666666.1102738.peg.279) and (fig|6666666.1102738.peg.1252 or fig|6666666.1102738.peg.1053 or fig|6666666.1102738.peg.2447 or fig|6666666.1102738.peg.1601 or fig|6666666.1102738.peg.2877 or fig|6666666.1102738.peg.877 or fig|6666666.1102738.peg.3047) and (fig|6666666.1102738.peg.830 or fig|6666666.1102738.peg.1093 or fig|6666666.1102738.peg.1108 or fig|6666666.1102738.peg.110 or fig|6666666.1102738.peg.1918 or fig|6666666.1102738.peg.2667) and (fig|6666666.1102738.peg.520) and unknown gene and (fig|6666666.1102738.peg.976) and (fig|6666666.1102738.peg.483) and (fig|6666666.1102738.peg.1305) and (fig|6666666.1102738.peg.1298) and unknown gene and (fig|6666666.1102738.peg.1281) and (fig|6666666.1102738.peg.1626) and unknown gene and (fig|6666666.1102738.peg.1297) and unknown genes and (fig|6666666.1102738.peg.254) and (fig|6666666.1102738.peg.1303) and (fig|6666666.1102738.peg.291) and (fig|6666666.1102738.peg.2711 or fig|6666666.1102738.peg.166) and (fig|6666666.1102738.peg.123 or fig|6666666.1102738.peg.980) and (fig|6666666.1102738.peg.290) and (fig|6666666.1102738.peg.2633)

232. aminopeptidase (rxn12637_c0), EC 3.4.13.18
   H2O + gly-asp-L ⇌ Glycine + L-Aspartate  (cytosol_0)
   Genes: fig|6666666.1102738.peg.2361

233. Gly-Phe aminopeptidase (rxn12846_c0), EC 3.4.11.2
   H2O + Gly-Phe ⇌ Glycine + L-Phenylalanine  (cytosol_0)
   Genes: fig|6666666.1102738.peg.2361

234. aminopeptidase (rxn12641_c0), EC 3.4.13.18
   H2O + L-alanylglycine ⇌ Glycine + L-Alanine  (cytosol_0)
   Genes: fig|6666666.1102738.peg.2361

235. Gly-Try aminopeptidase (rxn12847_c0), EC 3.4.11.2
   H2O + Gly-Tyr ⇌ Glycine + L-Tyrosine  (cytosol_0)
   Genes: fig|6666666.1102738.peg.2361

236. aminopeptidase (rxn12646_c0), EC 3.4.13.18
   H2O + Gly-Gln ⇌ Glycine + L-Glutamine  (cytosol_0)
   Genes: fig|6666666.1102738.peg.2361

237. Gly-Cys aminopeptidase (rxn12844_c0), EC 3.4.11.2
   H2O + Gly-Cys ⇌ Glycine + L-Cysteine  (cytosol_0)
   Genes: fig|6666666.1102738.peg.2361

238. methionyl aminopeptidase (rxn12634_c0)
   H2O + gly-glu-L ⇌ L-Glutamate + Glycine  (cytosol_0)
   Genes: fig|6666666.1102738.peg.2361

239. 10-Formyltetrahydrofolate:L-glutamate ligase (ADP-forming) (rxn01210_c0), EC 6.3.2.12, 6.3.2.17
   ATP + L-Glutamate + 10-Formyltetrahydrofolate → ADP + Phosphate + H+ + 10-Formyl-THF-L-glutamate  (cytosol_0)
   Genes: (fig|6666666.1102738.peg.1822 or fig|6666666.1102738.peg.1227) and (fig|6666666.1102738.peg.1822 or fig|6666666.1102738.peg.1227)

240. methionyl aminopeptidase (rxn12640_c0)
   H2O + ala-L-glu-L ⇌ L-Glutamate + L-Alanine  (cytosol_0)
   Genes: fig|6666666.1102738.peg.2361

241. 4-Hydroxy-L-glutamate:2-oxoglutarate aminotransferase (rxn02339_c0), EC 2.6.1.23
   2-Oxoglutarate + 4-Hydroxy-L-glutamate ⇌ L-Glutamate + 4-Hydroxy-2-oxoglutarate  (cytosol_0)
   Genes: fig|6666666.1102738.peg.2596 or fig|6666666.1102738.peg.92 or fig|6666666.1102738.peg.962

242. ATP:L-glutamate 1-phosphotransferase (rxn00181_c0), EC 2.7.2.13
   ATP + L-Glutamate + H+ ⇌ ADP + L-Glutamyl 1-phosphate  (cytosol_0)
   Genes: fig|6666666.1102738.peg.2200

243. methionyl aminopeptidase (rxn12644_c0)
   H2O + ala-L-Thr-L ⇌ L-Alanine + L-Threonine  (cytosol_0)
   Genes: fig|6666666.1102738.peg.2361

244. aminopeptidase (rxn12639_c0), EC 3.4.13.18
   H2O + Ala-Gln ⇌ L-Alanine + L-Glutamine  (cytosol_0)
   Genes: fig|6666666.1102738.peg.2361

245. aminopeptidase (rxn12633_c0), EC 3.4.13.18
   H2O + ala-L-asp-L ⇌ L-Alanine + L-Aspartate  (cytosol_0)
   Genes: fig|6666666.1102738.peg.2361

246. aminopeptidase (rxn12642_c0), EC 3.4.13.18
   H2O + Ala-His ⇌ L-Alanine + L-Histidine  (cytosol_0)
   Genes: fig|6666666.1102738.peg.2361

247. methionyl aminopeptidase (rxn12636_c0)
   H2O + H+ + met-L-ala-L ⇌ L-Alanine + L-Methionine  (cytosol_0)
   Genes: fig|6666666.1102738.peg.2361

248. aminopeptidase (rxn12635_c0), EC 3.4.13.18
   H2O + Gly-Met ⇌ Glycine + L-Methionine  (cytosol_0)
   Genes: fig|6666666.1102738.peg.2361

249. Gly-Leu aminopeptidase (rxn12845_c0), EC 3.4.11.2
   H2O + Gly-Leu ⇌ Glycine + L-Leucine  (cytosol_0)
   Genes: fig|6666666.1102738.peg.2361

250. Glycodeoxycholate amidohydrolase (rxn03094_c0), EC 3.5.1.24
   H2O + Glycodeoxycholate ⇌ Glycine + Deoxycholate  (cytosol_0)
   Genes: fig|6666666.1102738.peg.3038 or fig|6666666.1102738.peg.209

251. methionyl aminopeptidase (rxn12645_c0)
   H2O + gly-asn-L ⇌ Glycine + L-Asparagine  (cytosol_0)
   Genes: fig|6666666.1102738.peg.2361

252. Taurodeoxycholate amidohydrolase (rxn03095_c0), EC 3.5.1.24
   H2O + Taurodeoxycholate ⇌ Taurine + Deoxycholate  (cytosol_0)
   Genes: fig|6666666.1102738.peg.3038 or fig|6666666.1102738.peg.209

253. L-Histidinol:NAD+ oxidoreductase (rxn00859_c0), EC 1.1.1.23
   H2O + 2 NAD + L-Histidinol ⇌ 2 NADH + 3 H+ + L-Histidine  (cytosol_0)
   Genes: fig|6666666.1102738.peg.1853

254. para-aminobenzoate synthetase component II (rxn11258_c0)
   Chorismate + L-Glutamine → Pyruvate + ABEE + H+ + L-Glutamate  (cytosol_0)
   Genes: unknown gene

255. pyruvate ferredoxin oxidoreductase (rxn05938_c0), EC 1.2.7.1
   CO2 + Acetyl-CoA + H+ + Reducedferredoxin ⇌ CoA + Pyruvate + Oxidizedferredoxin  (cytosol_0)
   Genes: fig|6666666.1102738.peg.1290

256. 2-Acetolactate pyruvate-lyase (carboxylating) (rxn02185_c0), EC 2.2.1.6
   TPP + ALCTT ⇌ Pyruvate + 2-Hydroxyethyl-ThPP  (cytosol_0)
   Genes: (fig|6666666.1102738.peg.2948) and (fig|6666666.1102738.peg.2949)

257. (S)-2-Aceto-2-hydroxybutanoate pyruvate-lyase (carboxylating) (rxn03194_c0), EC 2.2.1.6
   2-Oxobutyrate + 2-Hydroxyethyl-ThPP ⇌ TPP + 2-Aceto-2-hydroxybutanoate  (cytosol_0)
   Genes: (fig|6666666.1102738.peg.2948) and (fig|6666666.1102738.peg.2949)

258. thiazole phosphate synthesis (rxn09310_c0)
   ATP + L-Tyrosine + L-Cysteine + 1-deoxy-D-xylulose5-phosphate → H2O + CO2 + PPi + AMP + L-Alanine + 2 H+ + 4-Methyl-5--2-phosphoethyl-thiazole + 4-Hydroxy-benzylalcohol  (cytosol_0)
   Genes: unknown genes and (fig|6666666.1102738.peg.1029 or fig|6666666.1102738.peg.196 or fig|6666666.1102738.peg.1760)

259. 4-hydroxy-benzyl-alcohol dehydrogenase (rxn12239_c0)
   4-Hydroxy-benzylalcohol + NAD → NADH + H+ + p-Hydroxybenzaldehyde  (cytosol_0)
   Genes: unknown gene

260. ATP:guanidinoethyyl-methyl-phosphate phosphotransferase (rxn03046_c0), EC 2.7.3.7
   ATP + Guanidinoethyl methyl phosphate ⇌ ADP + H+ + N'-Phosphoguanidinoethyl methyl phosphate  (cytosol_0)
   Genes: fig|6666666.1102738.peg.133